One subsystem of Path2Models BMID000000141101, a genome-scale metabolic model of Streptococcus pyogenes serotype M6 (strain ATCC BAA-946 / MGAS10394): 2 reactions and 3 genes.
The model assigns no subsystems; reactions are grouped by the KEGG pathway of their KEGG reaction, so a group may be only a fragment of its pathway. Arrows are two-way because the pipeline did not curate directions.

reaction | equation | compartment | EC | gene rule | PMID
2-phenylacetamide amidohydrolase | H(+) + H2O + 2-phenylacetamide ⇌ H(+) + NH4(+) + phenylacetate | intracellular | 3.5.1.4 | M6_Spy0722 | -
R05551 | H2O + acrylamide ⇌ acrylate + NH4(+) | intracellular | 3.5.1.4, 3.5.1.49 | M6_Spy0722 or MetaCyc_GHNO_1782_MONOMER or MetaCyc_GHNO_779_MONOMER | -

Subsystem: Styrene degradation